One subsystem of Phenylobacterium-zucineum (paromita98/RECONSTRUCTION-OF-GENOME-SCALE-METABOLIC-MODEL), a genome-scale metabolic model of Phenylobacterium zucineum: 13 reactions.

1. Adenosine aminohydrolase, EC 3.5.4.4
   H+ + H2O + Adenosine → NH3 + Inosine  (cytosol)

2. inosine:phosphate alpha-D-ribosyltransferase, EC 2.4.2.1
   Phosphate + Inosine ⇌ Ribose 1-phosphate + HYXN  (cytosol)

3. Deoxyinosine:orthophosphate ribosyltransferase, EC 2.4.2.1
   Phosphate + Deoxyinosine ⇌ HYXN + deoxyribose-1-phosphate  (cytosol)

4. Deoxyguanosine:orthophosphate ribosyltransferase, EC 2.4.2.1
   Phosphate + Deoxyguanosine ⇌ Guanine + deoxyribose-1-phosphate  (cytosol)

5. guanosine:phosphate alpha-D-ribosyltransferase, EC 2.4.2.1
   Phosphate + Guanosine ⇌ Ribose 1-phosphate + Guanine  (cytosol)

6. Adenosine:phosphate alpha-D-ribosyltransferase, EC 2.4.2.1
   Phosphate + Adenosine ⇌ Adenine + Ribose 1-phosphate  (cytosol)

7. Deoxyadenosine:orthophosphate ribosyltransferase, EC 2.4.2.1
   Phosphate + Deoxyadenosine ⇌ Adenine + deoxyribose-1-phosphate  (cytosol)

8. deoxyuridine:orthophosphate 2-deoxy-D-ribosyltransferase, EC 2.4.2.1
   Phosphate + Deoxyuridine ⇌ Uracil + deoxyribose-1-phosphate  (cytosol)

9. purine-nucleoside:phosphate ribosyltransferase, EC 2.4.2.1
   Phosphate + Nebularine ⇌ Ribose 1-phosphate + Purine  (cytosol)

10. N-Ribosylnicotinamide:orthophosphate ribosyltransferase, EC 2.4.2.1
   Phosphate + N-Ribosylnicotinamide → H+ + Nicotinamide + Ribose 1-phosphate  (cytosol)

11. Nicotinate D-ribonucleoside:orthophosphate ribosyltransferase, EC 2.4.2.1
   Phosphate + Nicotinate D-ribonucleoside → H+ + Ribose 1-phosphate + Niacin  (cytosol)

12. Xanthosine:orthophosphate ribosyltransferase, EC 2.4.2.1
   Phosphate + Xanthosine → Ribose 1-phosphate + XAN  (cytosol)

13. Deoxyadenosine aminohydrolase, EC 3.5.4.4
   H+ + H2O + Deoxyadenosine → NH3 + Deoxyinosine  (cytosol)

Subsystem: adenine and adenosine salvage V